Pathway: Metabolic pathways - Atta cephalotes (leaf cutting ant) (part 4 of 9)
KEGG pathway acep01100
Organism: Atta cephalotes (leaf cutting ant) (Eukaryotes > Animals > Insects > Hymenoptera)
Projected from a reference pathway through KEGG orthologs, so not all of it need apply to this organism.

## Lysine degradation, lysine => saccharopine => acetoacetyl-CoA (module M00032, partly present)
7) New starting compound: Enzyme N6-(dihydrolipoyl)lysine <=> Enzyme N6-(lipoyl)lysine. Reaction R07618 (105622182), as in step 6 of module M00009.
8) From the product of step 6: Glutaryl-CoA <=> Crotonoyl-CoA. Glutaryl-CoA + Electron-transferring flavoprotein <=> Crotonoyl-CoA + Reduced electron-transferring flavoprotein + CO2 (R02488, EC 1.3.8.6). Catalysed by glutaryl-CoA dehydrogenase: 105623632.
9) Crotonoyl-CoA <=> (S)-3-Hydroxybutanoyl-CoA. Reaction R03026 (Echs1, Mtpalpha), as in step 26 of module M00087.
10) (S)-3-Hydroxybutanoyl-CoA <=> Acetoacetyl-CoA. Reaction R01975. No gene is listed for this step.

## GPI-anchor biosynthesis, core oligosaccharide (module M00065, partly present)
1) 1-Phosphatidyl-D-myo-inositol <=> (GlcNAc)1 (Ino-P)1. UDP-N-acetyl-D-glucosamine + 1-Phosphatidyl-D-myo-inositol <=> UDP + G00143 (R05916, EC 2.4.1.198). Catalysed by phosphatidylinositol N-acetylglucosaminyltransferase subunit A: PIG-A (105620075); phosphatidylinositol N-acetylglucosaminyltransferase subunit C: PIG-C (105618744); phosphatidylinositol N-acetylglucosaminyltransferase subunit Q: PIG-Q (105621853); phosphatidylinositol N-acetylglucosaminyltransferase subunit P: PIG-P (105621086).
2) (GlcNAc)1 (Ino-P)1 <=> (GlcN)1 (Ino-P)1. G00143 + H2O <=> G00144 + Acetate (R05917, EC 3.5.1.89). Catalysed by N-acetylglucosaminylphosphatidylinositol deacetylase: PIG-L (105626316).
3) (GlcN)1 (Ino-P)1 <=> (GlcN)1 (Ino(acyl)-P)1. G00144 + Palmitoyl-CoA <=> G00145 + CoA (R05918, EC 2.3.-.-). Catalysed by glucosaminylphosphatidylinositol acyltransferase: 105624995.
4) (GlcN)1 (Ino(acyl)-P)1 <=> (GlcN)1 (Ino(acyl)-P)1 (Man)1. Dolichyl phosphate D-mannose + G00145 <=> Dolichyl phosphate + G00146 (R05919, EC 2.4.1.-). Catalysed by GPI mannosyltransferase 1 subunit M: PIG-M (105618154); GPI mannosyltransferase 1 subunit X: PIG-X (105619200).
5) (GlcN)1 (Ino(acyl)-P)1 (Man)1 <=> (GlcN)1 (Ino(acyl)-P)1 (Man)2. G00146 + Dolichyl phosphate D-mannose <=> G13128 + Dolichyl phosphate (R12350, EC 2.4.1.-). Catalysed by GPI mannosyltransferase 2: PIG-V (105625349).
6) (GlcN)1 (Ino(acyl)-P)1 (Man)2 <=> (GlcN)1 (Ino(acyl)-P)1 (Man)2 (EtN)1 (P)1. G13128 + Phosphatidylethanolamine <=> G00148 + 1,2-Diacyl-sn-glycerol (R12351, EC 2.7.-.-). Catalysed by GPI ethanolamine phosphate transferase 1: PIG-N (105620502).
7) (GlcN)1 (Ino(acyl)-P)1 (Man)2 (EtN)1 (P)1 <=> (GlcN)1 (Ino(acyl)-P)1 (Man)3 (EtN)1 (P)1. Dolichyl phosphate D-mannose + G00148 <=> Dolichyl phosphate + G00149 (R05922, EC 2.4.1.-). Catalysed by GPI mannosyltransferase 3: PIG-B (105625621).
8) (GlcN)1 (Ino(acyl)-P)1 (Man)3 (EtN)1 (P)1 <=> (GlcN)1 (Ino(acyl)-P)1 (Man)3 (EtN)2 (P)2. Phosphatidylethanolamine + G00149 <=> 1,2-Diacyl-sn-glycerol + G13044 (R08107, EC 2.7.-.-). Catalysed by GPI ethanolamine phosphate transferase 2/3 subunit F: PIG-F (105627768); GPI ethanolamine phosphate transferase 3 subunit O: PIG-O (105626801).
9) (GlcN)1 (Ino(acyl)-P)1 (Man)3 (EtN)2 (P)2 <=> (GlcN)1 (Ino(acyl)-P)1 (Man)3 (EtN)3 (P)3. Phosphatidylethanolamine + G13044 <=> 1,2-Diacyl-sn-glycerol + G13152 (R12702, EC 2.7.-.-). Catalysed by GPI ethanolamine phosphate transferase 2/3 subunit F: PIG-F; ethanolamine phosphate transferase 2 subunit G: PIG-G (105621737).

## Tetrahydrofolate biosynthesis, GTP => THF (module M00126, partly present)
1) GTP <=> Formamidopyrimidine nucleoside triphosphate. Reaction R00428 (Pu), as in step 1 of module M00842.
2) Formamidopyrimidine nucleoside triphosphate <=> 2,5-Diaminopyrimidine nucleoside triphosphate. Reaction R05046 (Pu), as in step 2 of module M00842.
3) 2,5-Diaminopyrimidine nucleoside triphosphate <=> 2,5-Diamino-6-(5'-triphosphoryl-3',4'-trihydroxy-2'-oxopentyl)-amino-4-oxopyrimidine. Reaction R05048 (Pu), as in step 3 of module M00842.
4) 2,5-Diamino-6-(5'-triphosphoryl-3',4'-trihydroxy-2'-oxopentyl)-amino-4-oxopyrimidine <=> 7,8-Dihydroneopterin 3'-triphosphate. Reaction R04639 (Pu), as in step 4 of module M00842.
5) 7,8-Dihydroneopterin 3'-triphosphate <=> Dihydroneopterin phosphate. Reaction R04638. No gene is listed for this step.
6) Dihydroneopterin phosphate <=> 7,8-Dihydroneopterin. Reaction R04621. No gene is listed for this step.
  Alternative to steps 5-6: 7,8-Dihydroneopterin 3'-triphosphate <=> 7,8-Dihydroneopterin. 7,8-Dihydroneopterin 3'-triphosphate + 3 H2O <=> 7,8-Dihydroneopterin + 3 Orthophosphate (R04620, EC 3.1.3.1). Catalysed by alkaline phosphatase: 105618836, Alp12 (105623822), 105627013.
7) 7,8-Dihydroneopterin <=> 6-(Hydroxymethyl)-7,8-dihydropterin. Reaction R03504. No gene is listed for this step.
8) 6-(Hydroxymethyl)-7,8-dihydropterin <=> 6-Hydroxymethyl-7,8-dihydropterin diphosphate. Reaction R03503. No gene is listed for this step.
9) From the product of step 7: 6-(Hydroxymethyl)-7,8-dihydropterin <=> Dihydropteroate. Reaction R03066. No gene is listed for this step.
10) From the product of step 8: 6-Hydroxymethyl-7,8-dihydropterin diphosphate <=> Dihydropteroate. Reaction R03067. No gene is listed for this step.
11) Dihydropteroate <=> Dihydrofolate. ATP + Dihydropteroate + L-Glutamate <=> ADP + Orthophosphate + Dihydrofolate (R02237, EC 6.3.2.17). Catalysed by folylpolyglutamate synthase: Fpgs1 (105624648).
12) Dihydrofolate <=> Tetrahydrofolate. Tetrahydrofolate + NAD+ <=> Dihydrofolate + NADH + H+ (R00936, EC 1.5.1.3). Catalysed by dihydrofolate reductase: Dhfr (105618525). Alternatively: Tetrahydrofolate + NADP+ <=> Dihydrofolate + NADPH + H+ (R00939, EC 1.5.1.3). Catalysed by dihydrofolate reductase: Dhfr.

## Methionine salvage pathway (module M00034, partly present)
1) L-Methionine <=> S-Adenosyl-L-methionine. Reaction R00177 (Sam-S), as in step 1 of module M00035.
2) S-Adenosyl-L-methionine <=> S-Adenosylmethioninamine. S-Adenosyl-L-methionine + H+ <=> S-Adenosylmethioninamine + CO2 (R00178, EC 4.1.1.50). Catalysed by S-adenosylmethionine decarboxylase: SamDC (105623611).
3) S-Adenosylmethioninamine <=> 5'-Methylthioadenosine. S-Adenosylmethioninamine + Putrescine <=> 5'-Methylthioadenosine + Spermidine (R01920, EC 2.5.1.16). Catalysed by spermidine synthase: SpdS (105621366).
4) 5'-Methylthioadenosine <=> 5-Methylthio-D-ribose. Reaction R01401. No gene is listed for this step.
5) 5-Methylthio-D-ribose <=> S-Methyl-5-thio-D-ribose 1-phosphate. Reaction R04143. No gene is listed for this step.
6) S-Methyl-5-thio-D-ribose 1-phosphate <=> S-Methyl-5-thio-D-ribulose 1-phosphate (R04420, EC 5.3.1.23). Catalysed by methylthioribose-1-phosphate isomerase: 105617919.
7) S-Methyl-5-thio-D-ribulose 1-phosphate <=> 2,3-Diketo-5-methylthiopentyl-1-phosphate. S-Methyl-5-thio-D-ribulose 1-phosphate <=> 2,3-Diketo-5-methylthiopentyl-1-phosphate + H2O (R07392, EC 4.2.1.109). Catalysed by methylthioribulose-1-phosphate dehydratase: 105623206.
8) 2,3-Diketo-5-methylthiopentyl-1-phosphate <=> 2-Hydroxy-3-keto-5-methylthiopentenyl-1-phosphate. Reaction R07393. No gene is listed for this step.
9) 2-Hydroxy-3-keto-5-methylthiopentenyl-1-phosphate <=> 1,2-Dihydroxy-5-(methylthio)pent-1-en-3-one. Reaction R07394. No gene is listed for this step.
  Alternative to steps 8-9: 2,3-Diketo-5-methylthiopentyl-1-phosphate <=> 1,2-Dihydroxy-5-(methylthio)pent-1-en-3-one. 2,3-Diketo-5-methylthiopentyl-1-phosphate + H2O <=> 1,2-Dihydroxy-5-(methylthio)pent-1-en-3-one + Orthophosphate (R07395, EC 3.1.3.77). Catalysed by enolase-phosphatase E1: Enoph (105622504).
10) 1,2-Dihydroxy-5-(methylthio)pent-1-en-3-one <=> 4-Methylthio-2-oxobutanoic acid. 1,2-Dihydroxy-5-(methylthio)pent-1-en-3-one + Oxygen <=> 4-Methylthio-2-oxobutanoic acid + Formate (R07364, EC 1.13.11.54). Catalysed by 1,2-dihydroxy-3-keto-5-methylthiopentene dioxygenase: Adi1 (105620871).
11) 4-Methylthio-2-oxobutanoic acid <=> L-Methionine. 4-Methylthio-2-oxobutanoic acid + L-Glutamate <=> L-Methionine + 2-Oxoglutarate (R07396, EC 2.6.1.5). Catalysed by tyrosine aminotransferase: Tat.

## Heme biosynthesis, plants and bacteria, glutamate => heme (module M00121, partly present)
1) L-Glutamate <=> L-Glutamyl-tRNA(Glu). tRNA(Glu) + L-Glutamate + ATP <=> L-Glutamyl-tRNA(Glu) + Diphosphate + AMP (R05578, EC 6.1.1.17). Catalysed by glutamyl-tRNA synthetase: GluRS-m (105621173); bifunctional glutamyl/prolyl-tRNA synthetase: GluProRS (105617677).
2) L-Glutamyl-tRNA(Glu) <=> (S)-4-Amino-5-oxopentanoate. Reaction R04109. No gene is listed for this step.
3) (S)-4-Amino-5-oxopentanoate <=> 5-Aminolevulinate. Reaction R02272. No gene is listed for this step.
4) 5-Aminolevulinate <=> Porphobilinogen. Reaction R00036. No gene is listed for this step.
5) Porphobilinogen <=> Hydroxymethylbilane. 4 Porphobilinogen + H2O <=> Hydroxymethylbilane + 4 Ammonia (R00084, EC 2.5.1.61). Catalysed by hydroxymethylbilane synthase: l(3)02640 (105617978).
6) Hydroxymethylbilane <=> Uroporphyrinogen III. Hydroxymethylbilane <=> Uroporphyrinogen III + H2O (R03165, EC 4.2.1.75). Catalysed by uroporphyrinogen-III synthase: Uros1 (105617015).
7) Uroporphyrinogen III <=> Coproporphyrinogen III. Uroporphyrinogen III <=> Coproporphyrinogen III + 4 CO2 (R03197, EC 4.1.1.37). Catalysed by uroporphyrinogen decarboxylase: Urod (105627062).
8) Coproporphyrinogen III <=> Protoporphyrinogen IX. Coproporphyrinogen III + Oxygen <=> Protoporphyrinogen IX + 2 CO2 + 2 H2O (R03220, EC 1.3.3.3). Catalysed by coproporphyrinogen III oxidase: Coprox (105621991).
9) Protoporphyrinogen IX <=> Protoporphyrin. Protoporphyrinogen IX + 3 Oxygen <=> Protoporphyrin + 3 Hydrogen peroxide (R03222, EC 1.3.3.4). Catalysed by protoporphyrinogen/coproporphyrinogen III oxidase: Ppox (105619375).
10) Protoporphyrin <=> Heme. Protoporphyrin + Fe2+ <=> Heme + 2 H+ (R00310, EC 4.98.1.1). Catalysed by protoporphyrin/coproporphyrin ferrochelatase: FeCH (105625760).

## Heparan sulfate degradation (module M00078, partly present)
1) Heparan sulfate <=> (GlcA)2 (GlcN)1 (GlcNAc)1 (LIdoA)1 (S)4. Heparan sulfate + H2O <=> Heparan sulfate + G13034 (R07811, EC 3.2.1.166). Catalysed by heparanase: 105626290.
2) (GlcA)2 (GlcN)1 (GlcNAc)1 (LIdoA)1 (S)4 <=> (GlcA)2 (GlcN)1 (GlcNAc)1 (LIdoA)1 (S)3. G13034 + H2O <=> G13035 + Sulfate (R07812, EC 3.1.6.13). Catalysed by iduronate 2-sulfatase: Ids (105624958).
3) (GlcA)2 (GlcN)1 (GlcNAc)1 (LIdoA)1 (S)3 <=> (GlcA)2 (GlcN)1 (GlcNAc)1 (S)3. Reaction R07813. No gene is listed for this step.
4) (GlcA)2 (GlcN)1 (GlcNAc)1 (S)3 <=> (GlcA)2 (GlcN)1 (GlcNAc)1 (S)2. G13036 + H2O <=> G13037 + Sulfate (R07814, EC 3.10.1.1). Catalysed by N-sulfoglucosamine sulfohydrolase: Sgsh (105621840).
5) (GlcA)2 (GlcN)1 (GlcNAc)1 (S)2 <=> (GlcA)2 (GlcNAc)2 (S)2. Acetyl-CoA + G13037 <=> CoA + G13038 (R07815, EC 2.3.1.78). Catalysed by heparan-alpha-glucosaminide N-acetyltransferase: 105617438, 105617659.
6) (GlcA)2 (GlcNAc)2 (S)2 <=> (GlcA)2 (GlcNAc)1 (S)2. G13038 + H2O <=> G13039 + N-Acetyl-D-glucosamine (R07816, EC 3.2.1.50). Catalysed by alpha-N-acetylglucosaminidase: Naglu (105626639).
7) (GlcA)2 (GlcNAc)1 (S)2 <=> (GlcA)2 (GlcNAc)1 (S)1. Reaction R07817. No gene is listed for this step.
8) (GlcA)2 (GlcNAc)1 (S)1 <=> (GlcA)1 (GlcNAc)1 (S)1. G13040 + H2O <=> G09660 + D-Glucuronate (R07818, EC 3.2.1.31). Catalysed by beta-glucuronidase: 105619129.
9) (GlcA)1 (GlcNAc)1 (S)1 <=> (GlcA)1 (GlcNAc)1. G09660 + H2O <=> G02632 + Sulfate (R07819, EC 3.1.6.14). Catalysed by N-acetylglucosamine-6-sulfatase: 105625478.

## Ubiquinone biosynthesis, eukaryotes, 4-hydroxybenzoate + polyprenyl-PP => ubiquinone (module M00128, partly present)
1) 4-Hydroxybenzoate + all-trans-Polyprenyl diphosphate <=> 4-Hydroxy-3-polyprenylbenzoate. all-trans-Polyprenyl diphosphate + 4-Hydroxybenzoate <=> 4-Hydroxy-3-polyprenylbenzoate + Diphosphate (R05000, EC 2.5.1.39). Catalysed by 4-hydroxybenzoate polyprenyltransferase: Coq2 (105624434).
2) 4-Hydroxy-3-polyprenylbenzoate <=> 3,4-Dihydroxy-5-polyprenylbenzoate. 4-Hydroxy-3-polyprenylbenzoate + 2 Reduced [2Fe-2S] ferredoxin + Oxygen + 2 H+ <=> 3,4-Dihydroxy-5-polyprenylbenzoate + 2 Oxidized [2Fe-2S] ferredoxin + H2O (R08770, EC 1.14.15.45). Catalysed by 4-hydroxy-3-polyprenylbenzoate 5-hydroxylase / 2-methoxy-6-polyprenylphenol 4-hydroxylase: Coq6 (105620357).
3) 3,4-Dihydroxy-5-polyprenylbenzoate <=> 3-Methoxy-4-hydroxy-5-polyprenylbenzoate. 3,4-Dihydroxy-5-polyprenylbenzoate + S-Adenosyl-L-methionine <=> 3-Methoxy-4-hydroxy-5-polyprenylbenzoate + S-Adenosyl-L-homocysteine (R08771, EC 2.1.1.114). Catalysed by polyprenyldihydroxybenzoate methyltransferase / 3-demethylubiquinol 3-O-methyltransferase: 105619456, 105620929, 105624786.
4) 3-Methoxy-4-hydroxy-5-polyprenylbenzoate <=> 2-Polyprenyl-6-methoxyphenol. Reaction R08772. No gene is listed for this step.
5) 2-Polyprenyl-6-methoxyphenol <=> 2-Methoxy-6-all-trans-polyprenyl-1,4-benzoquinol. 2-Polyprenyl-6-methoxyphenol + 2 Reduced [2Fe-2S] ferredoxin + Oxygen + 2 H+ <=> 2-Methoxy-6-all-trans-polyprenyl-1,4-benzoquinol + 2 Oxidized [2Fe-2S] ferredoxin + H2O (R13426, EC 1.14.15.46). Catalysed by 4-hydroxy-3-polyprenylbenzoate 5-hydroxylase / 2-methoxy-6-polyprenylphenol 4-hydroxylase: Coq6.
6) 2-Methoxy-6-all-trans-polyprenyl-1,4-benzoquinol <=> 5-Methoxy-2-methyl-3-(all-trans-polyprenyl)benzene-1,4-diol. S-Adenosyl-L-methionine + 2-Methoxy-6-all-trans-polyprenyl-1,4-benzoquinol <=> S-Adenosyl-L-homocysteine + 5-Methoxy-2-methyl-3-(all-trans-polyprenyl)benzene-1,4-diol (R09737, EC 2.1.1.201). Catalysed by 2-methoxy-6-polyprenyl-1,4-benzoquinol methylase: Coq5 (105619983).
7) 5-Methoxy-2-methyl-3-(all-trans-polyprenyl)benzene-1,4-diol => 2-Polyprenyl-3-methyl-6-methoxy-1,4-benzoquinone. Reaction R13456. No gene is listed for this step.
8) 2-Polyprenyl-3-methyl-6-methoxy-1,4-benzoquinone <=> 2-Polyprenyl-3-methyl-5-hydroxy-6-methoxy-1,4-benzoquinone. 2-Polyprenyl-3-methyl-6-methoxy-1,4-benzoquinone + NADH + Oxygen <=> 2-Polyprenyl-3-methyl-5-hydroxy-6-methoxy-1,4-benzoquinone + NAD+ + H2O (R13408, EC 1.14.13.253). Catalysed by 3-demethoxyubiquinone 3-hydroxylase (NADH): Coq7 (105627736).
9) 2-Polyprenyl-3-methyl-5-hydroxy-6-methoxy-1,4-benzoquinone <=> Ubiquinone. 2-Polyprenyl-3-methyl-5-hydroxy-6-methoxy-1,4-benzoquinone + S-Adenosyl-L-methionine <=> Ubiquinone + S-Adenosyl-L-homocysteine (R08781, EC 2.1.1.64). Catalysed by polyprenyldihydroxybenzoate methyltransferase / 3-demethylubiquinol 3-O-methyltransferase: 105619456, 105620929, 105624786.

## De novo pyrimidine biosynthesis, glutamine (+ PRPP) => UMP (module M00051, partly present)
1) L-Glutamine <=> Carbamoyl phosphate. 2 ATP + L-Glutamine + HCO3- + H2O <=> 2 ADP + Orthophosphate + L-Glutamate + Carbamoyl phosphate (R00575, EC 6.3.5.5). Catalysed by carbamoyl-phosphate synthase / aspartate carbamoyltransferase / dihydroorotase: rudimentary (105618642).
2) Carbamoyl phosphate <=> N-Carbamoyl-L-aspartate. Carbamoyl phosphate + L-Aspartate <=> Orthophosphate + N-Carbamoyl-L-aspartate (R01397, EC 2.1.3.2). Catalysed by carbamoyl-phosphate synthase / aspartate carbamoyltransferase / dihydroorotase: rudimentary.
3) N-Carbamoyl-L-aspartate <=> (S)-Dihydroorotate. (S)-Dihydroorotate + H2O <=> N-Carbamoyl-L-aspartate (R01993, EC 3.5.2.3). Catalysed by carbamoyl-phosphate synthase / aspartate carbamoyltransferase / dihydroorotase: rudimentary.
4) (S)-Dihydroorotate <=> Orotate. (S)-Dihydroorotate + Quinone <=> Orotate + Hydroquinone (R01868, EC 1.3.5.2). Catalysed by dihydroorotate dehydrogenase: Dhod (105625693).
5) Orotate + 5-Phospho-alpha-D-ribose 1-diphosphate <=> Orotidine 5'-phosphate. Orotidine 5'-phosphate + Diphosphate <=> Orotate + 5-Phospho-alpha-D-ribose 1-diphosphate (R01870, EC 2.4.2.10). Catalysed by uridine monophosphate synthetase: r-l (105620030).
6) Orotidine 5'-phosphate <=> UMP. Orotidine 5'-phosphate <=> UMP + CO2 (R00965, EC 4.1.1.23). Catalysed by uridine monophosphate synthetase: r-l.

## Photorespiration (module M00532, partly present)
1) D-Ribulose 1,5-bisphosphate <=> 2-Phosphoglycolate + 3-Phospho-D-glycerate. Reaction R03140. No gene is listed for this step.
2) 2-Phosphoglycolate <=> Glycolate. 2-Phosphoglycolate + H2O <=> Glycolate + Orthophosphate (R01334, EC 3.1.3.18). Catalysed by phosphoglycolate phosphatase: 105624676.
3) Glycolate + Oxygen <=> Glyoxylate + Hydrogen peroxide (R00475, EC 1.1.3.15). Catalysed by (S)-2-hydroxy-acid oxidase: Hao (105620683).
4) Hydrogen peroxide => Oxygen. 2 Hydrogen peroxide <=> Oxygen + 2 H2O (R00009, EC 1.11.1.6). Catalysed by catalase: Cat (105627239).
5) From the product of step 3: Glyoxylate + L-Glutamate <=> 2-Oxoglutarate + Glycine. Reaction R00372. No gene is listed for this step.
6) Glycine <=> L-Serine. Reaction R00945 (Shmt), as in step 1 of module M00141.
7) L-Serine + Glyoxylate <=> Hydroxypyruvate + Glycine. Reaction R00588. No gene is listed for this step.
8) Hydroxypyruvate <=> D-Glycerate. D-Glycerate + NAD+ <=> Hydroxypyruvate + NADH + H+ (R01388, EC 1.1.1.81). Catalysed by glyoxylate/hydroxypyruvate reductase: 105625906, 105627401. Alternatively: D-Glycerate + NADP+ <=> Hydroxypyruvate + NADPH + H+ (R01392, EC 1.1.1.79, 1.1.1.81). Catalysed by glyoxylate/hydroxypyruvate reductase: 105625906, 105627401.
9) D-Glycerate <=> 3-Phospho-D-glycerate. Reaction R01514. No gene is listed for this step.
10) From the product of step 7: Glycine <=> Ammonia. Reaction R01221 (105622152, 105622182, 105627512, ppl), as in step 4 of module M00621.

## beta-Oxidation, peroxisome, tri/dihydroxycholestanoyl-CoA => choloyl/chenodeoxycholoyl-CoA (module M00862, partly present)
1) (25S)-3alpha,7alpha,12alpha-Trihydroxy-5beta-cholestan-26-oyl-CoA <=> (24E)-3alpha,7alpha,12alpha-Trihydroxy-5beta-cholest-24-enoyl-CoA. Reaction R08735. No gene is listed for this step.
2) (24E)-3alpha,7alpha,12alpha-Trihydroxy-5beta-cholest-24-enoyl-CoA <=> (24R,25R)-3alpha,7alpha,12alpha,24-Tetrahydroxy-5beta-cholestanoyl-CoA. (24R,25R)-3alpha,7alpha,12alpha,24-Tetrahydroxy-5beta-cholestanoyl-CoA <=> (24E)-3alpha,7alpha,12alpha-Trihydroxy-5beta-cholest-24-enoyl-CoA + H2O (R04813, EC 4.2.1.107). Catalysed by (3R)-3-hydroxyacyl-CoA dehydrogenase / 3a,7a,12a-trihydroxy-5b-cholest-24-enoyl-CoA hydratase / enoyl-CoA hydratase 2: Mfe2.
3) (24R,25R)-3alpha,7alpha,12alpha,24-Tetrahydroxy-5beta-cholestanoyl-CoA <=> 3alpha,7alpha,12alpha-Trihydroxy-5beta-24-oxocholestanoyl-CoA. (24R,25R)-3alpha,7alpha,12alpha,24-Tetrahydroxy-5beta-cholestanoyl-CoA + NAD+ <=> 3alpha,7alpha,12alpha-Trihydroxy-5beta-24-oxocholestanoyl-CoA + NADH + H+ (R04812, EC 1.1.1.-). Catalysed by (3R)-3-hydroxyacyl-CoA dehydrogenase / 3a,7a,12a-trihydroxy-5b-cholest-24-enoyl-CoA hydratase / enoyl-CoA hydratase 2: Mfe2.
4) 3alpha,7alpha,12alpha-Trihydroxy-5beta-24-oxocholestanoyl-CoA <=> Choloyl-CoA. Propanoyl-CoA + Choloyl-CoA <=> CoA + 3alpha,7alpha,12alpha-Trihydroxy-5beta-24-oxocholestanoyl-CoA (R03719, EC 2.3.1.176). Catalysed by sterol carrier protein 2: ScpX.
5) New starting compound: (25S)-3alpha,7alpha-Dihydroxy-5beta-cholestanoyl-CoA <=> (24E)-3alpha,7alpha-Dihydroxy-5beta-cholest-24-enoyl-CoA. Reaction R08740. No gene is listed for this step.
6) (24E)-3alpha,7alpha-Dihydroxy-5beta-cholest-24-enoyl-CoA <=> (24R,25R)-3alpha,7alpha,24-Trihydroxy-5beta-cholestanoyl-CoA. (24E)-3alpha,7alpha-Dihydroxy-5beta-cholest-24-enoyl-CoA + H2O <=> (24R,25R)-3alpha,7alpha,24-Trihydroxy-5beta-cholestanoyl-CoA (R04809, EC 4.2.1.107). Catalysed by (3R)-3-hydroxyacyl-CoA dehydrogenase / 3a,7a,12a-trihydroxy-5b-cholest-24-enoyl-CoA hydratase / enoyl-CoA hydratase 2: Mfe2.
7) (24R,25R)-3alpha,7alpha,24-Trihydroxy-5beta-cholestanoyl-CoA <=> 3alpha,7alpha-Dihydroxy-5beta-24-oxocholestanoyl-CoA. (24R,25R)-3alpha,7alpha,24-Trihydroxy-5beta-cholestanoyl-CoA + NAD+ <=> 3alpha,7alpha-Dihydroxy-5beta-24-oxocholestanoyl-CoA + NADH + H+ (R04810, EC 1.1.1.-). Catalysed by (3R)-3-hydroxyacyl-CoA dehydrogenase / 3a,7a,12a-trihydroxy-5b-cholest-24-enoyl-CoA hydratase / enoyl-CoA hydratase 2: Mfe2.
8) 3alpha,7alpha-Dihydroxy-5beta-24-oxocholestanoyl-CoA <=> Chenodeoxycholoyl-CoA. Propanoyl-CoA + Chenodeoxycholoyl-CoA <=> CoA + 3alpha,7alpha-Dihydroxy-5beta-24-oxocholestanoyl-CoA (R04811, EC 2.3.1.176). Catalysed by sterol carrier protein 2: ScpX.

## Juvenile hormone biosynthesis, insects, farnesyl-PP => juvenile hormone III (module M01047, partly present)
1) trans,trans-Farnesyl diphosphate <=> (2E,6E)-Farnesol. trans,trans-Farnesyl diphosphate + 2 H2O <=> (2E,6E)-Farnesol + 2 Orthophosphate (R08144, EC 3.1.3.-). Catalysed by farnesyl diphosphate phosphatase: 105626640.
2) (2E,6E)-Farnesol <=> 2-trans,6-trans-Farnesal. Reaction R03264. No gene is listed for this step.
3) 2-trans,6-trans-Farnesal <=> Farnesoic acid. 2-trans,6-trans-Farnesal + NAD+ + H2O <=> Farnesoic acid + NADH + H+ (R08146, EC 1.2.1.3). Catalysed by aldehyde dehydrogenase (NAD+): 105617526, Aldh (105623312).
4) Farnesoic acid <=> Methyl farnesoate. Farnesoic acid + S-Adenosyl-L-methionine <=> Methyl farnesoate + S-Adenosyl-L-homocysteine (R08147, EC 2.1.1.325). Catalysed by juvenile hormone-III synthase: jhamt (105621469), 105621672, 105625157, 105626619, 105627590, 105627658.
5) Methyl farnesoate <=> Juvenile hormone III. Methyl farnesoate + [Reduced NADPH---hemoprotein reductase] + Oxygen <=> Juvenile hormone III + [Oxidized NADPH---hemoprotein reductase] + H2O (R08148, EC 1.14.14.127). Catalysed by methyl farnesoate epoxidase / farnesoate epoxidase: 105617514, 105626825.
6) From the product of step 3: Farnesoic acid <=> Juvenile hormone III acid. Farnesoic acid + [Reduced NADPH---hemoprotein reductase] + Oxygen <=> Juvenile hormone III acid + [Oxidized NADPH---hemoprotein reductase] + H2O (R10925, EC 1.14.14.128). Catalysed by methyl farnesoate epoxidase / farnesoate epoxidase: 105617514, 105626825.
7) Juvenile hormone III acid <=> Juvenile hormone III. Juvenile hormone III acid + S-Adenosyl-L-methionine <=> Juvenile hormone III + S-Adenosyl-L-homocysteine (R08151, EC 2.1.1.325). Catalysed by juvenile hormone-III synthase: jhamt, 105621672, 105625157, 105626619, 105627590, 105627658.

## Purine degradation, xanthine => urea (module M00546, partly present)
1) Xanthine <=> Urate. Reaction R02103 (105621442, 105621443, 105621444, ry), as in step 7 of module M00958. Alternatively: Reaction R02107 (105621442, 105621443, 105621444, ry), as in step 7 of module M00958.
2) Urate <=> 5-Hydroxyisourate. Urate + Oxygen + H2O <=> 5-Hydroxyisourate + Hydrogen peroxide (R02106, EC 1.7.3.3). Catalysed by urate oxidase: 105619788.
3) 5-Hydroxyisourate <=> 5-Hydroxy-2-oxo-4-ureido-2,5-dihydro-1H-imidazole-5-carboxylate. 5-Hydroxyisourate + H2O <=> 5-Hydroxy-2-oxo-4-ureido-2,5-dihydro-1H-imidazole-5-carboxylate (R06601, EC 3.5.2.17). Catalysed by 5-hydroxyisourate hydrolase: 105621383.
4) 5-Hydroxy-2-oxo-4-ureido-2,5-dihydro-1H-imidazole-5-carboxylate <=> (S)-Allantoin. Reaction R06604. No gene is listed for this step.
5) (S)-Allantoin <=> Allantoate. (S)-Allantoin + H2O <=> Allantoate (R02425, EC 3.5.2.5). Catalysed by allantoinase: 105620972.
6) Allantoate <=> Urea. Reaction R02422. No gene is listed for this step.

## N-glycan biosynthesis, complex type (module M00075, partly present)
1) (GlcNAc)3 (Man)5 (Asn)1 <=> (GlcNAc)3 (Man)3 (Asn)1. G00013 + 2 H2O <=> G00014 + 2 alpha-D-Mannose (R05984, EC 3.2.1.114). Catalysed by alpha-mannosidase II: alpha-Man-IIa (105623777).
2) (GlcNAc)3 (Man)3 (Asn)1 <=> (GlcNAc)4 (Man)3 (Asn)1. UDP-N-acetyl-D-glucosamine + G00014 <=> UDP + G00015 (R05985, EC 2.4.1.143). Catalysed by alpha-1,6-mannosyl-glycoprotein beta-1,2-N-acetylglucosaminyltransferase: Mgat2 (105621431).
3) (GlcNAc)4 (Man)3 (Asn)1 <=> (GlcNAc)5 (Man)3 (Asn)1. UDP-N-acetyl-D-glucosamine + G00015 <=> UDP + G00019 (R05986, EC 2.4.1.144). Catalysed by beta-1,4-mannosyl-glycoprotein beta-1,4-N-acetylglucosaminyltransferase: Mgat3 (105617964).
4) From the product of step 2: (GlcNAc)4 (Man)3 (Asn)1 <=> (GlcNAc)5 (Man)3 (Asn)1. UDP-N-acetyl-D-glucosamine + G00015 <=> UDP + G00020 (R05987, EC 2.4.1.145). Catalysed by alpha-1,3-mannosylglycoprotein beta-1,4-N-acetylglucosaminyltransferase A/B: Mgat4a (105623910).
5) (GlcNAc)5 (Man)3 (Asn)1 <=> (GlcNAc)6 (Man)3 (Asn)1. Reaction R05991. No gene is listed for this step.
6) (GlcNAc)6 (Man)3 (Asn)1 <=> (GlcNAc)7 (Man)3 (Asn)1. Reaction R05992. No gene is listed for this step.
7) From the product of step 2: (GlcNAc)4 (Man)3 (Asn)1 <=> Core fucose. GDP-L-fucose + G00015 <=> GDP + Core fucose (R05988, EC 2.4.1.68). Catalysed by glycoprotein 6-alpha-L-fucosyltransferase: FucT6 (105619499).
8) Core fucose <=> (Gal)2 (GlcNAc)4 (LFuc)1 (Man)3 (Asn)1. Reaction R05989. No gene is listed for this step.
9) (Gal)2 (GlcNAc)4 (LFuc)1 (Man)3 (Asn)1 <=> DS 3. Reaction R05990. No gene is listed for this step.

## Heme biosynthesis, bacteria, glutamyl-tRNA => coproporphyrin III => heme (module M00926, partly present)
1) L-Glutamyl-tRNA(Glu) <=> (S)-4-Amino-5-oxopentanoate. Reaction R04109. No gene is listed for this step.
2) (S)-4-Amino-5-oxopentanoate <=> 5-Aminolevulinate. Reaction R02272. No gene is listed for this step.
3) 5-Aminolevulinate <=> Porphobilinogen. Reaction R00036. No gene is listed for this step.
4) Porphobilinogen <=> Hydroxymethylbilane. Reaction R00084 (l(3)02640), as in step 5 of module M00121.
5) Hydroxymethylbilane <=> Uroporphyrinogen III. Reaction R03165 (Uros1), as in step 6 of module M00121.
6) Uroporphyrinogen III <=> Coproporphyrinogen III. Reaction R03197 (Urod), as in step 7 of module M00121.
7) Coproporphyrinogen III <=> Coproporphyrin III. Coproporphyrinogen III + 3 Oxygen <=> Coproporphyrin III + 3 Hydrogen peroxide (R04178, EC 1.3.3.15). Catalysed by protoporphyrinogen/coproporphyrinogen III oxidase: Ppox.
8) Coproporphyrin III <=> Fe-coproporphyrin III. Fe-coproporphyrin III + 2 H+ <=> Coproporphyrin III + Fe2+ (R11329, EC 4.99.1.9). Catalysed by protoporphyrin/coproporphyrin ferrochelatase: FeCH.
9) Fe-coproporphyrin III <=> Heme. Reaction R11522. No gene is listed for this step.

## NAD biosynthesis, tryptophan => quinolinate => NAD (module M00912, partly present)
1) L-Tryptophan <=> L-Formylkynurenine. L-Tryptophan + Oxygen <=> L-Formylkynurenine (R00678, EC 1.13.11.11). Catalysed by tryptophan 2,3-dioxygenase: vermilion (105627134).
2) L-Formylkynurenine <=> L-Kynurenine. L-Formylkynurenine + H2O <=> Formate + L-Kynurenine (R01959, EC 3.5.1.9). Catalysed by arylformamidase: KFase (105623022).
3) L-Kynurenine <=> 3-Hydroxy-L-kynurenine. L-Kynurenine + Oxygen + NADPH + H+ <=> 3-Hydroxy-L-kynurenine + NADP+ + H2O (R01960, EC 1.14.13.9). Catalysed by kynurenine 3-monooxygenase: cn (105625933).
4) 3-Hydroxy-L-kynurenine <=> 3-Hydroxyanthranilate. Reaction R02668. No gene is listed for this step.
5) 3-Hydroxyanthranilate <=> 2-Amino-3-carboxymuconate semialdehyde. Reaction R02665. No gene is listed for this step.
6) 2-Amino-3-carboxymuconate semialdehyde <=> Quinolinate. Quinolinate + H2O <=> 2-Amino-3-carboxymuconate semialdehyde (R04293). Non-enzymatic.
7) Quinolinate <=> Nicotinate D-ribonucleotide. Reaction R03348. No gene is listed for this step.
8) Nicotinate D-ribonucleotide <=> Deamino-NAD+. ATP + Nicotinate D-ribonucleotide <=> Diphosphate + Deamino-NAD+ (R03005, EC 2.7.7.1, 2.7.7.18). Catalysed by nicotinamide mononucleotide adenylyltransferase: Nmnat (105626232).
9) Deamino-NAD+ <=> NAD+. ATP + Deamino-NAD+ + L-Glutamine + H2O <=> AMP + Diphosphate + NAD+ + L-Glutamate (R00257, EC 6.3.5.1). Catalysed by NAD+ synthase (glutamine-hydrolysing): Nadsyn (105618253).

## Keratan sulfate degradation (module M00079, partly present)
1) Keratan sulfate <=> (Gal)2 (GlcNAc)2 (S)3. Reaction R07805. No gene is listed for this step.
2) (Gal)2 (GlcNAc)2 (S)3 <=> (Gal)2 (GlcNAc)2 (S)2. Reaction R07806. No gene is listed for this step.
3) (Gal)2 (GlcNAc)2 (S)2 <=> (Gal)1 (GlcNAc)2 (S)2. G01977 + H2O <=> G13073 + D-Galactose (R07807, EC 3.2.1.23). Catalysed by beta-galactosidase: 105622732.
4) (Gal)1 (GlcNAc)2 (S)2 <=> (Gal)1 (GlcNAc)2 (S)1. G13073 + H2O <=> G13074 + Sulfate (R07808, EC 3.1.6.14). Catalysed by N-acetylglucosamine-6-sulfatase: 105625478.
5) (Gal)1 (GlcNAc)2 (S)1 <=> (Gal)1 (GlcNAc)1 (S)1. G13074 + H2O <=> G01391 + N-Acetyl-D-glucosamine (R07809, EC 3.2.1.52). Catalysed by hexosaminidase: Hexo1 (105617404), 105617872.
  Alternative to steps 4-5: (Gal)1 (GlcNAc)2 (S)2 <=> (Gal)1 (GlcNAc)1 (S)1. G13073 + H2O <=> G01391 + N-Acetyl-D-glucosamine 6-sulfate (R07810, EC 3.2.1.52). Catalysed by hexosaminidase: Hexo1, 105617872.

## Lipoic acid biosynthesis, plants and bacteria, octanoyl-ACP => dihydrolipoyl-E2/H (module M00881, partly present)
1) Octanoyl-[acp] <=> [Lipoyl-carrier protein E2]-N6-octanoyl-L-lysine. Octanoyl-[acp] + Lipoyl-carrier protein E2 <=> [Lipoyl-carrier protein E2]-N6-octanoyl-L-lysine + Acyl-carrier protein (R12427, EC 2.3.1.181). Catalysed by lipoyltransferase 1: Lipt1.
2) [Lipoyl-carrier protein E2]-N6-octanoyl-L-lysine <=> Enzyme N6-(dihydrolipoyl)lysine. [Lipoyl-carrier protein E2]-N6-octanoyl-L-lysine + [Fe-S] cluster scaffold protein carrying a [4Fe-4S]2+ cluster + 2 S-Adenosyl-L-methionine + 2 Reduced [2Fe-2S] ferredoxin + 8 H+ <=> Enzyme N6-(dihydrolipoyl)lysine + [Fe-S] cluster scaffold protein + 2 Hydrogen sulfide + 4 Fe2+ + 2 L-Methionine + 2 5'-Deoxyadenosine + 2 Oxidized [2Fe-2S] ferredoxin (R12423, EC 2.8.1.8). Catalysed by lipoyl synthase: Las.
3) From the substrate of step 1: Octanoyl-[acp] <=> [Glycine cleavage system H]-N6-octanoyl-L-lysine. Reaction R12428 (Lipt2), as in step 1 of module M00883.
4) [Glycine cleavage system H]-N6-octanoyl-L-lysine <=> Dihydrolipoylprotein. Reaction R12424 (Las), as in step 2 of module M00883.

## Inositol phosphate metabolism, Ins(1,3,4,5)P4 => Ins(1,3,4)P3 => myo-inositol (module M00131, partly present)
1) 1D-myo-Inositol 1,3,4,5-tetrakisphosphate <=> 1D-myo-Inositol 1,3,4-trisphosphate. 1D-myo-Inositol 1,3,4,5-tetrakisphosphate + H2O <=> 1D-myo-Inositol 1,3,4-trisphosphate + Orthophosphate (R03430, EC 3.1.3.56). Catalysed by inositol polyphosphate 5-phosphatase INPP5A: 5PtaseI (105625608); inositol polyphosphate 5-phosphatase INPP5J/K: 105619583.
2) 1D-myo-Inositol 1,3,4-trisphosphate <=> D-myo-Inositol 3,4-bisphosphate. 1D-myo-Inositol 1,3,4-trisphosphate + H2O <=> D-myo-Inositol 3,4-bisphosphate + Orthophosphate (R03427, EC 3.1.3.57). Catalysed by inositol polyphosphate 1-phosphatase: Ipp (105619421).
3) D-myo-Inositol 3,4-bisphosphate <=> 1D-myo-Inositol 3-phosphate. Reaction R04372. No gene is listed for this step.
4) 1D-myo-Inositol 3-phosphate <=> myo-Inositol. 1D-myo-Inositol 3-phosphate + H2O <=> myo-Inositol + Orthophosphate (R01187, EC 3.1.3.25). Catalysed by myo-inositol-1(or 4)-monophosphatase: 105622999, 105623000, 105625199.
